# Metabolic pathways - Coprococcus eutactus (part 3 of 4)
KEGG pathway cev01100
Organism: Coprococcus eutactus (Prokaryotes > Bacteria > Clostridia > Coprococcus)
Genes are placed on KEGG's reference pathway by orthology. The organism may not use every step.

Further reactions:
4-Hydroxy-2-oxopentanoate <=> Pyruvate + Acetaldehyde. Acetaldehyde + Pyruvate <=> 4-Hydroxy-2-oxopentanoate (R00750, EC 4.1.3.39). Catalysed by 4-hydroxy 2-oxovalerate aldolase: LK421_04035.
Acetyl-CoA <=> Pyruvate. 2 Reduced ferredoxin + Acetyl-CoA + CO2 + 2 H+ <=> 2 Oxidized ferredoxin + Pyruvate + CoA (R01196, EC 1.2.7.1). Catalysed by pyruvate ferredoxin oxidoreductase alpha subunit: porA (LK421_02440); pyruvate ferredoxin oxidoreductase beta subunit: LK421_02445; pyruvate ferredoxin oxidoreductase delta subunit: LK421_02435; pyruvate ferredoxin oxidoreductase gamma subunit: LK421_02430.
Pyruvate <=> Phosphoenolpyruvate. ATP + Pyruvate + Orthophosphate <=> AMP + Phosphoenolpyruvate + Diphosphate (R00206, EC 2.7.9.1). Catalysed by pyruvate, orthophosphate dikinase: ppdK (LK421_12710).
2-Oxoglutarate <=> L-Glutamate. L-Glutamate + NADP+ + H2O <=> 2-Oxoglutarate + Ammonia + NADPH + H+ (R00248, EC 1.4.1.13, 1.4.1.4). Catalysed by glutamate dehydrogenase (NADP+): gdhA (LK421_03945); glutamate synthase (NADPH) large chain: gltB (LK421_02845); glutamate synthase (NADPH) small chain: LK421_02840, gltA (LK421_03965).
5'-Methylthioadenosine <=> 5-Methylthio-D-ribose. 5'-Methylthioadenosine + H2O <=> Adenine + 5-Methylthio-D-ribose (R01401, EC 3.2.2.9). Catalysed by adenosylhomocysteine nucleosidase: LK421_01380.
5'-Methylthioadenosine <=> S-Methyl-5-thio-D-ribose 1-phosphate. 5'-Methylthioadenosine + Orthophosphate <=> Adenine + S-Methyl-5-thio-D-ribose 1-phosphate (R01402, EC 2.4.2.28). Catalysed by purine-nucleoside/S-methyl-5'-thioadenosine phosphorylase / adenosine deaminase: pgeF (LK421_13650).
Cobalt-dihydro-precorrin 6 <=> Cobalt-precorrin 7. Cobalt-dihydro-precorrin 6 + S-Adenosyl-L-methionine <=> Cobalt-precorrin 7 + S-Adenosyl-L-homocysteine + CO2 (R07774, EC 2.1.1.196). Catalysed by precorrin-6B C5,15-methyltransferase / cobalt-precorrin-6B C5,C15-methyltransferase: LK421_05610.
Cobalt-precorrin 7 <=> Cobalt-precorrin 8. Cobalt-precorrin 7 + S-Adenosyl-L-methionine <=> Cobalt-precorrin 8 + S-Adenosyl-L-homocysteine (R07775, EC 2.1.1.289). Catalysed by precorrin-6B C5,15-methyltransferase / cobalt-precorrin-6B C5,C15-methyltransferase: LK421_05610.
Precorrin 6Y <=> Precorrin 8X. 2 S-Adenosyl-L-methionine + Precorrin 6Y <=> 2 S-Adenosyl-L-homocysteine + Precorrin 8X + CO2 (R05149, EC 2.1.1.132). Catalysed by precorrin-6B C5,15-methyltransferase / cobalt-precorrin-6B C5,C15-methyltransferase: LK421_05610.
Hydroxypyruvate <=> D-Glycerate. D-Glycerate + NAD+ <=> Hydroxypyruvate + NADH + H+ (R01388, EC 1.1.1.29). Catalysed by glycerate dehydrogenase: LK421_06175.
D-Glycerate <=> 2-Phospho-D-glycerate. D-Glycerate + ATP <=> 2-Phospho-D-glycerate + ADP (R08572, EC 2.7.1.165). Catalysed by glycerate 2-kinase: LK421_03695.
alpha-D-Glucose 6-phosphate <=> beta-D-Glucose 6-phosphate (R02739, EC 5.3.1.9). Catalysed by glucose-6-phosphate isomerase: LK421_06320.
L-Glutamate <=> L-Glutamyl-tRNA(Glu). tRNA(Glu) + L-Glutamate + ATP <=> L-Glutamyl-tRNA(Glu) + Diphosphate + AMP (R05578, EC 6.1.1.17). Catalysed by glutamyl-tRNA synthetase: gltX (LK421_04020).
2-Phosphoglycolate <=> Glycolate. 2-Phosphoglycolate + H2O <=> Glycolate + Orthophosphate (R01334, EC 3.1.3.18). Catalysed by phosphoglycolate phosphatase: LK421_03535, LK421_06295, LK421_09895.
Malonyl-[acp] methyl ester <=> 3-Ketoglutaryl-[acp] methyl ester. Malonyl-[acp] methyl ester + Malonyl-[acyl-carrier protein] <=> 3-Ketoglutaryl-[acp] methyl ester + CO2 + Acyl-carrier protein (R10115, EC 2.3.1.179). Catalysed by 3-oxoacyl-[acyl-carrier-protein] synthase II: fabF.
3-Ketoglutaryl-[acp] methyl ester <=> 3-Hydroxyglutaryl-[acp] methyl ester. 3-Ketoglutaryl-[acp] methyl ester + NADPH + H+ <=> 3-Hydroxyglutaryl-[acp] methyl ester + NADP+ (R10116, EC 1.1.1.100). Catalysed by 3-oxoacyl-[acyl-carrier protein] reductase: LK421_03910, fabG.
Glutaryl-[acp] methyl ester <=> 3-Ketopimeloyl-[acp] methyl ester. Glutaryl-[acp] methyl ester + Malonyl-[acyl-carrier protein] <=> 3-Ketopimeloyl-[acp] methyl ester + CO2 + Acyl-carrier protein (R10119, EC 2.3.1.179). Catalysed by 3-oxoacyl-[acyl-carrier-protein] synthase II: fabF.
3-Ketopimeloyl-[acp] methyl ester <=> 3-Hydroxypimeloyl-[acp] methyl ester. 3-Ketopimeloyl-[acp] methyl ester + NADPH + H+ <=> 3-Hydroxypimeloyl-[acp] methyl ester + NADP+ (R10120, EC 1.1.1.100). Catalysed by 3-oxoacyl-[acyl-carrier protein] reductase: LK421_03910, fabG.
Uridine <=> alpha-D-Ribose 1-phosphate. Uridine + Orthophosphate <=> Uracil + alpha-D-Ribose 1-phosphate (R01876, EC 2.4.2.3). Catalysed by uridine phosphorylase: udp (LK421_06195).
Guanosine <=> alpha-D-Ribose 1-phosphate. Guanosine + Orthophosphate <=> Guanine + alpha-D-Ribose 1-phosphate (R02147, EC 2.4.2.1). Catalysed by purine-nucleoside phosphorylase: LK421_00135; purine-nucleoside/S-methyl-5'-thioadenosine phosphorylase / adenosine deaminase: pgeF.
N-Succinyl-2-L-amino-6-oxoheptanedioate <=> N-Succinyl-LL-2,6-diaminoheptanedioate. N-Succinyl-LL-2,6-diaminoheptanedioate + 2-Oxoglutarate <=> N-Succinyl-2-L-amino-6-oxoheptanedioate + L-Glutamate (R04475, EC 2.6.1.17). Catalysed by acetylornithine/N-succinyldiaminopimelate aminotransferase: LK421_02240.
Phenylacetic acid <=> Phenylacetyl-CoA. ATP + Phenylacetic acid + CoA <=> AMP + Diphosphate + Phenylacetyl-CoA (R02539, EC 6.2.1.30). Catalysed by phenylacetate-CoA ligase: LK421_07330, LK421_10765.
(3S)-3-Hydroxyadipyl-CoA <=> 3-Oxoadipyl-CoA. (3S)-3-Hydroxyadipyl-CoA + NAD+ <=> 3-Oxoadipyl-CoA + NADH + H+ (R06941, EC 1.1.1.157). Catalysed by 3-hydroxybutyryl-CoA dehydrogenase: LK421_13470.
Oxaloacetate + Propanoyl-CoA <=> 2-Methylcitrate. 2-Methylcitrate + CoA <=> Propanoyl-CoA + Oxaloacetate + H2O (R00931, EC 2.3.3.5). Catalysed by 2-methylcitrate synthase: LK421_08905, LK421_10000.
L-Leucine <=> 4-Methyl-2-oxopentanoate. L-Leucine + 2-Oxoglutarate <=> 4-Methyl-2-oxopentanoate + L-Glutamate (R01090, EC 2.6.1.42). Catalysed by branched-chain amino acid aminotransferase: LK421_03680.
Oxaloacetate <=> Phosphoenolpyruvate. ATP + Oxaloacetate <=> ADP + Phosphoenolpyruvate + CO2 (R00341, EC 4.1.1.49). Catalysed by phosphoenolpyruvate carboxykinase (ATP): pckA (LK421_10790).
D-Fructose 6-phosphate <=> D-Mannose 6-phosphate. D-Mannose 6-phosphate <=> D-Fructose 6-phosphate (R00772, EC 5.3.1.8). Catalysed by mannose-6-phosphate isomerase: LK421_05060.
Oxaloacetate <=> L-Aspartate. L-Aspartate + 2-Oxoglutarate <=> Oxaloacetate + L-Glutamate (R00355, EC 2.6.1.1). Catalysed by aspartate aminotransferase: LK421_06390.
Pyruvate <=> L-Alanine. L-Alanine + 2-Oxoglutarate <=> Pyruvate + L-Glutamate (R00258, EC 2.6.1.2). Catalysed by alanine-synthesizing transaminase: LK421_07220.
Anthraniloyl-CoA <=> 2-Methylquinolin-4-ol. Anthraniloyl-CoA + 2 Malonyl-CoA <=> 2-Methylquinolin-4-ol + 3 CO2 + 3 CoA (R12049, EC 2.3.1.-). Catalysed by acyl carrier protein: LK421_01520, acpP (LK421_05635), LK421_06180.
Indoleglycerol phosphate <=> Indole. Indoleglycerol phosphate <=> Indole + D-Glyceraldehyde 3-phosphate (R02340, EC 4.2.1.20). Catalysed by tryptophan synthase alpha chain: trpA; tryptophan synthase beta chain: trpB.
Acetate <=> Acetyl-CoA. ATP + Acetate + CoA <=> AMP + Diphosphate + Acetyl-CoA (R00235, EC 6.2.1.1). Catalysed by acetyl-CoA synthetase: LK421_05995.
5,10-Methylenetetrahydrofolate <=> 5-Methyltetrahydrofolate. 5-Methyltetrahydrofolate + NAD+ <=> 5,10-Methylenetetrahydrofolate + NADH + H+ (R07168, EC 1.5.1.54). Catalysed by methylenetetrahydrofolate reductase (NADH): metF (LK421_10355); methionine synthase / methylenetetrahydrofolate reductase (NADH): LK421_06145.
2-Oxo-3-hydroxy-4-phosphobutanoate <=> O-Phospho-4-hydroxy-L-threonine. O-Phospho-4-hydroxy-L-threonine + 2-Oxoglutarate <=> 2-Oxo-3-hydroxy-4-phosphobutanoate + L-Glutamate (R05085, EC 2.6.1.52). Catalysed by phosphoserine aminotransferase: serC.
Adenosine <=> Inosine. Adenosine + H2O <=> Inosine + Ammonia (R01560, EC 3.5.4.4). Catalysed by purine-nucleoside/S-methyl-5'-thioadenosine phosphorylase / adenosine deaminase: pgeF.
Inosine <=> Hypoxanthine. Inosine + Orthophosphate <=> Hypoxanthine + alpha-D-Ribose 1-phosphate (R01863, EC 2.4.2.1). Catalysed by purine-nucleoside phosphorylase: LK421_00135; purine-nucleoside/S-methyl-5'-thioadenosine phosphorylase / adenosine deaminase: pgeF.
Thiamin monophosphate <=> Thiamine. Thiamin monophosphate + H2O <=> Thiamine + Orthophosphate (R02135, EC 3.1.3.100). Catalysed by ribosome biogenesis GTPase / thiamine phosphate phosphatase: rsgA (LK421_01180).
Thiamine <=> Thiamin diphosphate. ATP + Thiamine <=> AMP + Thiamin diphosphate (R00619, EC 2.7.6.2). Catalysed by thiamine pyrophosphokinase: LK421_01170.
Dethiobiotin <=> Biotin. Dethiobiotin + Sulfur donor + 2 S-Adenosyl-L-methionine + 2 e- + 2 H+ <=> Biotin + 2 L-Methionine + 2 5'-Deoxyadenosine (R01078, EC 2.8.1.6). Catalysed by biotin synthase: hydE (LK421_05955), bioB (LK421_10450).
L-Threonine <=> 2-Oxobutanoate. L-Threonine <=> 2-Oxobutanoate + Ammonia (R00996, EC 4.3.1.19). Catalysed by threonine dehydratase: ilvA (LK421_00225).
7,8-Dihydroneopterin 3'-triphosphate <=> 6-Pyruvoyltetrahydropterin. 7,8-Dihydroneopterin 3'-triphosphate <=> 6-Pyruvoyltetrahydropterin + Triphosphate (R04286, EC 4.2.3.12). Catalysed by 6-pyruvoyltetrahydropterin/6-carboxytetrahydropterin synthase: queD, LK421_13225.
Ammonia <=> L-Glutamine. ATP + L-Glutamate + Ammonia <=> ADP + Orthophosphate + L-Glutamine (R00253, EC 6.3.1.2). Catalysed by glutamine synthetase: glnA (LK421_10830), LK421_11595.
L-Aspartate 4-semialdehyde <=> L-2,4-Diaminobutanoate. L-Glutamate + L-Aspartate 4-semialdehyde <=> 2-Oxoglutarate + L-2,4-Diaminobutanoate (R06977, EC 2.6.1.76). Catalysed by diaminobutyrate-2-oxoglutarate transaminase: LK421_12705.
L-Tyrosine <=> 3-(4-Hydroxyphenyl)pyruvate. L-Tyrosine + 2-Oxoglutarate <=> 3-(4-Hydroxyphenyl)pyruvate + L-Glutamate (R00734, EC 2.6.1.1, 2.6.1.9). Catalysed by histidinol-phosphate aminotransferase: hisC; aspartate aminotransferase: LK421_06390.
Propanoyl-CoA <=> Propenoyl-CoA. Electron-transferring flavoprotein + Propanoyl-CoA <=> Reduced electron-transferring flavoprotein + Propenoyl-CoA (R04432, EC 1.3.8.1). Catalysed by butyryl-CoA dehydrogenase: LK421_13475.
L-Serine <=> Pyruvate. L-Serine <=> Pyruvate + Ammonia (R00220, EC 4.3.1.19). Catalysed by threonine dehydratase: ilvA.
L-Arginine <=> Agmatine. L-Arginine <=> Agmatine + CO2 (R00566, EC 4.1.1.19). Catalysed by arginine decarboxylase: LK421_07275.
Sulfate <=> Adenylyl sulfate. ATP + Sulfate <=> Diphosphate + Adenylyl sulfate (R00529, EC 2.7.7.4). Catalysed by sulfate adenylyltransferase subunit 1: LK421_04950; sulfate adenylyltransferase subunit 2: cysD (LK421_04955).
Adenylyl sulfate <=> Sulfite. AMP + Sulfite + FAD <=> Adenylyl sulfate + FADH2 (R08553, EC 1.8.99.2). Catalysed by adenylylsulfate reductase, subunit A: LK421_04965; adenylylsulfate reductase, subunit B: LK421_04960.
1-Acyl-sn-glycerol 3-phosphate <=> Phosphatidate. Phosphatidate + CoA <=> 1-Acyl-sn-glycerol 3-phosphate + Acyl-CoA (R02241, EC 2.3.1.51). Catalysed by 1-acyl-sn-glycerol-3-phosphate acyltransferase: LK421_05555, LK421_06415.
(S)-1-Pyrroline-5-carboxylate <=> L-Proline. L-Proline + NAD+ <=> (S)-1-Pyrroline-5-carboxylate + NADH + H+ (R01248, EC 1.5.1.2). Catalysed by pyrroline-5-carboxylate reductase: proC.
Prephenate <=> Phenylpyruvate. Prephenate <=> Phenylpyruvate + H2O + CO2 (R01373, EC 4.2.1.51). Catalysed by prephenate dehydratase: LK421_11480, LK421_12565.
Phenylpyruvate <=> L-Phenylalanine. L-Phenylalanine + 2-Oxoglutarate <=> Phenylpyruvate + L-Glutamate (R00694, EC 2.6.1.1, 2.6.1.9). Catalysed by histidinol-phosphate aminotransferase: hisC; aspartate aminotransferase: LK421_06390.
Prephenate <=> 3-(4-Hydroxyphenyl)pyruvate. Prephenate + NAD+ <=> 3-(4-Hydroxyphenyl)pyruvate + CO2 + NADH + H+ (R01728, EC 1.3.1.12). Catalysed by prephenate dehydrogenase: LK421_02660.
alpha-D-Glucose 6-phosphate <=> D-Glucose 1-phosphate. D-Glucose 1-phosphate <=> alpha-D-Glucose 6-phosphate (R00959, EC 5.4.2.2). Catalysed by phosphoglucomutase: LK421_05115, LK421_05120, LK421_05125, LK421_06675.
L-Arogenate <=> L-Phenylalanine. L-Arogenate <=> L-Phenylalanine + H2O + CO2 (R00691, EC 4.2.1.51). Catalysed by prephenate dehydratase: LK421_11480, LK421_12565.
UDP-alpha-D-galactose <=> UDP-alpha-D-galactofuranose (R00505, EC 5.4.99.9). Catalysed by UDP-galactopyranose mutase: glf (LK421_05815).
Hexadecanoic acid <=> Palmitoyl-CoA. ATP + Hexadecanoic acid + CoA <=> AMP + Palmitoyl-CoA + Diphosphate (R01280, EC 6.2.1.3). Catalysed by long-chain-fatty-acid---CoA ligase: LK421_01525.
Ubiquinone + NADH + H+ => Ubiquinol + NAD+. Ubiquinone + NADH + H+ + 4 H+ <=> Ubiquinol + NAD+ + 4 H+ (R11945, EC 7.1.1.2). Catalysed by NAD(P)H-quinone oxidoreductase subunit I: LK421_12900.
D-Ribose 5-phosphate <=> 5-Phospho-alpha-D-ribose 1-diphosphate. ATP + D-Ribose 5-phosphate <=> AMP + 5-Phospho-alpha-D-ribose 1-diphosphate (R01049, EC 2.7.6.1). Catalysed by ribose-phosphate pyrophosphokinase: LK421_06025.
D-Ribose 5-phosphate + D-Glyceraldehyde 3-phosphate + L-Glutamine <=> Pyridoxal phosphate. D-Ribose 5-phosphate + D-Glyceraldehyde 3-phosphate + L-Glutamine <=> Pyridoxal phosphate + L-Glutamate + 3 H2O + Orthophosphate (R10089, EC 4.3.3.6). Catalysed by pyridoxal 5'-phosphate synthase pdxS subunit: pdxS (LK421_02530); pyridoxal 5'-phosphate synthase pdxT subunit: pdxT (LK421_02535).
Malonyl-[acyl-carrier protein] + Hexadecanoyl-[acp] <=> 3-Oxostearoyl-[acp]. Hexadecanoyl-[acp] + Malonyl-[acyl-carrier protein] <=> 3-Oxostearoyl-[acp] + Acyl-carrier protein + CO2 (R07762, EC 2.3.1.179). Catalysed by 3-oxoacyl-[acyl-carrier-protein] synthase II: fabF.
3-Oxostearoyl-[acp] <=> (3R)-3-Hydroxyoctadecanoyl-[acyl-carrier protein]. 3-Oxostearoyl-[acp] + NADPH + H+ <=> (3R)-3-Hydroxyoctadecanoyl-[acyl-carrier protein] + NADP+ (R07763, EC 1.1.1.100). Catalysed by 3-oxoacyl-[acyl-carrier protein] reductase: LK421_03910, fabG.
CoA <=> Acyl-carrier protein. CoA + Apo-[acyl-carrier protein] <=> Adenosine 3',5'-bisphosphate + Acyl-carrier protein (R01625, EC 2.7.8.-). Catalysed by 4'-phosphopantetheinyl transferase: LK421_13250.
Acetoacetyl-CoA <=> (S)-3-Hydroxybutanoyl-CoA. (S)-3-Hydroxybutanoyl-CoA + NADP+ <=> Acetoacetyl-CoA + NADPH + H+ (R01976, EC 1.1.1.157). Catalysed by 3-hydroxybutyryl-CoA dehydrogenase: LK421_13470.
Crotonoyl-CoA <=> Butanoyl-CoA. Butanoyl-CoA + NAD+ <=> Crotonoyl-CoA + NADH + H+ (R01171, EC 1.3.1.44). Catalysed by enoyl-[acyl-carrier protein] reductase / trans-2-enoyl-CoA reductase (NAD+): LK421_06300.
Propanoyl-CoA <=> Propanoyl phosphate. Propanoyl-CoA + Orthophosphate <=> Propanoyl phosphate + CoA (R00921, EC 2.3.1.8). Catalysed by phosphate acetyltransferase: pta.
L-Glutamate <=> L-Glutamine. L-Glutamine + H2O <=> L-Glutamate + Ammonia (R00256, EC 6.3.5.5). Catalysed by carbamoyl-phosphate synthase large subunit: carB; carbamoyl-phosphate synthase small subunit: LK421_13390.
L-Glutamate <=> D-Glutamate (R00260, EC 5.1.1.3). Catalysed by glutamate racemase: murI (LK421_10665).
2-Oxoglutarate <=> L-Glutamate. 2 L-Glutamate + NADP+ <=> L-Glutamine + 2-Oxoglutarate + NADPH + H+ (R00114, EC 1.4.1.13). Catalysed by glutamate synthase (NADPH) large chain: gltB; glutamate synthase (NADPH) small chain: LK421_02840, gltA.
(4R)-4-Hydroxy-2-oxoglutarate <=> L-erythro-4-Hydroxyglutamate. L-erythro-4-Hydroxyglutamate + 2-Oxoglutarate <=> (4R)-4-Hydroxy-2-oxoglutarate + L-Glutamate (R05052, EC 2.6.1.1). Catalysed by aspartate aminotransferase: LK421_06390.
Pyridoxine <=> Pyridoxine phosphate. ATP + Pyridoxine <=> ADP + Pyridoxine phosphate (R01909, EC 2.7.1.35). Catalysed by pyridoxine kinase: LK421_08580, LK421_08630.
Ammonia <=> Hydroxylamine. Ammonia + NAD+ + H2O <=> Hydroxylamine + NADH + H+ (R00143, EC 1.7.99.1). Catalysed by hydroxylamine reductase: hcp (LK421_09645).
Acetate <=> Acetyl adenylate. ATP + Acetate <=> Diphosphate + Acetyl adenylate (R00316, EC 6.2.1.1). Catalysed by acetyl-CoA synthetase: LK421_05995.
Acetyl adenylate <=> Acetyl-CoA. Acetyl adenylate + CoA <=> AMP + Acetyl-CoA (R00236, EC 6.2.1.1). Catalysed by acetyl-CoA synthetase: LK421_05995.
(S)-Lactate <=> Lactoyl-CoA. Lactoyl-CoA + Propanoate <=> (S)-Lactate + Propanoyl-CoA (R01449, EC 2.8.3.1). Catalysed by propionate CoA-transferase: LK421_09435.
Acetyl phosphate <=> Acetate. Acetyl phosphate + H2O <=> Acetate + Orthophosphate (R00317, EC 3.6.1.7). Catalysed by acylphosphatase: LK421_12515.
Pyruvate <=> Acetyl-CoA. Acetyl-CoA + Formate <=> CoA + Pyruvate (R00212, EC 2.3.1.54). Catalysed by formate C-acetyltransferase: pflB (LK421_13010).
Pyruvate <=> (S)-Lactate. (S)-Lactate + NAD+ <=> Pyruvate + NADH + H+ (R00703, EC 1.1.1.27). Catalysed by L-lactate dehydrogenase: LK421_11820.
Pyruvate <=> (R)-Lactate. (R)-Lactate + NAD+ <=> Pyruvate + NADH + H+ (R00704, EC 1.1.1.28). Catalysed by D-lactate dehydrogenase: LK421_04140.
Pyruvate <=> L-Cysteine. L-Cysteine + H2O <=> Hydrogen sulfide + Pyruvate + Ammonia (R00782, EC 4.4.1.13). Catalysed by cysteine-S-conjugate beta-lyase: LK421_04845.
L-Cystine <=> Thiocysteine. L-Cystine + H2O <=> Pyruvate + Ammonia + Thiocysteine (R02408, EC 4.4.1.13). Catalysed by cysteine-S-conjugate beta-lyase: LK421_04845.
L-Cysteate <=> 3-Sulfopyruvate. L-Cysteate + 2-Oxoglutarate <=> 3-Sulfopyruvate + L-Glutamate (R02433, EC 2.6.1.1). Catalysed by aspartate aminotransferase: LK421_06390.
D-Alanine <=> D-Alanyl-D-alanine. ATP + 2 D-Alanine <=> ADP + Orthophosphate + D-Alanyl-D-alanine (R01150, EC 6.3.2.4). Catalysed by D-alanine-D-alanine ligase: LK421_06440.
3-Sulfinylpyruvate <=> 3-Sulfino-L-alanine. 3-Sulfino-L-alanine + 2-Oxoglutarate <=> 3-Sulfinylpyruvate + L-Glutamate (R02619, EC 2.6.1.1). Catalysed by aspartate aminotransferase: LK421_06390.
L-Cysteine + [Enzyme]-cysteine <=> [Enzyme]-S-sulfanylcysteine. [Enzyme]-cysteine + L-Cysteine <=> [Enzyme]-S-sulfanylcysteine + L-Alanine (R07460, EC 2.8.1.7). Catalysed by cysteine desulfurase: LK421_02100, nifS (LK421_13495).
Mercaptopyruvate <=> L-Cysteine. L-Cysteine + 2-Oxoglutarate <=> Mercaptopyruvate + Glutamate (R00896, EC 2.6.1.1). Catalysed by aspartate aminotransferase: LK421_06390.
Phosphoenolpyruvate <=> Pyruvate. Nucleoside triphosphate + Pyruvate <=> NDP + Phosphoenolpyruvate (R02320, EC 2.7.1.40). Catalysed by pyruvate kinase: pyk.
Oxaloacetate <=> L-Aspartate. L-Aspartate + H2O + Oxygen <=> Oxaloacetate + Ammonia + Hydrogen peroxide (R00357, EC 1.4.3.16). Catalysed by L-aspartate oxidase: LK421_12465.
Oxaloacetate <=> Pyruvate. Oxaloacetate + 2 Sodium cation <=> Pyruvate + CO2 + 2 Sodium cation (R12212, EC 7.2.4.2). Catalysed by oxaloacetate decarboxylase (Na+ extruding) subunit alpha: LK421_00710; carboxybiotin decarboxylase: LK421_00715.
L-Threonine O-3-phosphate <=> D-1-Aminopropan-2-ol O-phosphate. L-Threonine O-3-phosphate <=> D-1-Aminopropan-2-ol O-phosphate + CO2 (R06530, EC 4.1.1.81). Catalysed by threonine-phosphate decarboxylase: LK421_07855.
Glyoxylate <=> Glycolate. Glycolate + NAD+ <=> Glyoxylate + NADH + H+ (R00717, EC 1.1.1.29). Catalysed by glycerate dehydrogenase: LK421_06175.
5'-Methylthioadenosine <=> 5'-S-Methyl-5'-thioinosine. 5'-Methylthioadenosine + H2O <=> 5'-S-Methyl-5'-thioinosine + Ammonia (R09660, EC 3.5.4.31). Catalysed by 5-methylthioadenosine/S-adenosylhomocysteine deaminase: LK421_10610.
2-Methylpropanoyl-CoA <=> 2-Methylprop-2-enoyl-CoA. 2-Methylpropanoyl-CoA + Acceptor <=> 2-Methylprop-2-enoyl-CoA + Reduced acceptor (R02661, EC 1.3.8.1). Catalysed by butyryl-CoA dehydrogenase: LK421_13475.
Mandelonitrile <=> Prunasin. Prunasin + H2O <=> Mandelonitrile + D-Glucose (R02558, EC 3.2.1.21). Catalysed by beta-glucosidase: LK421_04010.
Prunasin <=> Amygdalin. Prunasin + D-Glucose <=> Amygdalin + H2O (R02985, EC 3.2.1.21). Catalysed by beta-glucosidase: LK421_04010.
Quercetin <=> Isoquercitrin. Isoquercitrin + H2O <=> Quercetin + beta-D-Glucose (R13065, EC 3.2.1.21). Catalysed by beta-glucosidase: LK421_04010.
Glycerone phosphate <=> Methylglyoxal. Glycerone phosphate <=> Methylglyoxal + Orthophosphate (R01016, EC 4.2.3.3). Catalysed by methylglyoxal synthase: LK421_00380, LK421_08095.
D-Fructose 6-phosphate <=> D-Fructose 1,6-bisphosphate. Diphosphate + D-Fructose 6-phosphate <=> Orthophosphate + D-Fructose 1,6-bisphosphate (R00764, EC 2.7.1.90). Catalysed by ATP-dependent phosphofructokinase / diphosphate-dependent phosphofructokinase: LK421_02835, LK421_07695.
GTP <=> Guanosine 3'-diphosphate 5'-triphosphate. ATP + GTP <=> AMP + Guanosine 3'-diphosphate 5'-triphosphate (R00429, EC 2.7.6.5). Catalysed by GTP diphosphokinase / guanosine-3',5'-bis(diphosphate) 3'-diphosphatase: LK421_07440; GTP pyrophosphokinase: LK421_00570, LK421_03620.
Guanosine 3'-diphosphate 5'-triphosphate <=> Guanosine 3',5'-bis(diphosphate). Guanosine 3'-diphosphate 5'-triphosphate + H2O <=> Guanosine 3',5'-bis(diphosphate) + Orthophosphate (R03409, EC 3.6.1.11, 3.6.1.40). Catalysed by exopolyphosphatase / guanosine-5'-triphosphate,3'-diphosphate pyrophosphatase: LK421_11485.
Guanosine 3',5'-bis(diphosphate) <=> GDP. Guanosine 3',5'-bis(diphosphate) + H2O <=> GDP + Diphosphate (R00336, EC 3.1.7.2). Catalysed by GTP diphosphokinase / guanosine-3',5'-bis(diphosphate) 3'-diphosphatase: LK421_07440.
GDP <=> GTP. GTP + Pyruvate <=> GDP + Phosphoenolpyruvate (R00430, EC 2.7.1.40). Catalysed by pyruvate kinase: pyk.
Guanine <=> GMP. GMP + Diphosphate <=> Guanine + 5-Phospho-alpha-D-ribose 1-diphosphate (R01229, EC 2.4.2.22, 2.4.2.8). Catalysed by hypoxanthine phosphoribosyltransferase: hpt (LK421_05715); xanthine phosphoribosyltransferase: LK421_09480.
Xanthine <=> Xanthosine 5'-phosphate. Xanthosine 5'-phosphate + Diphosphate <=> Xanthine + 5-Phospho-alpha-D-ribose 1-diphosphate (R02142, EC 2.4.2.22, 2.4.2.8). Catalysed by hypoxanthine phosphoribosyltransferase: hpt; xanthine phosphoribosyltransferase: LK421_09480.
Xanthosine <=> Xanthine. Xanthosine + Orthophosphate <=> Xanthine + alpha-D-Ribose 1-phosphate (R02297, EC 2.4.2.1). Catalysed by purine-nucleoside phosphorylase: LK421_00135.
dGTP <=> dGMP. dGTP + H2O <=> dGMP + Diphosphate (R01855, EC 3.6.1.-). Catalysed by XTP/dITP diphosphohydrolase: LK421_07895.
dGTP <=> Deoxyguanosine. dGTP + H2O <=> Deoxyguanosine + Triphosphate (R01856, EC 3.1.5.1). Catalysed by dGTPase: LK421_10930, LK421_12955.
Deoxyguanosine <=> dGMP. dGMP + H2O <=> Deoxyguanosine + Orthophosphate (R01968, EC 3.1.3.89). Catalysed by 5'-deoxynucleotidase: yfbR (LK421_03265).
Deoxyguanosine <=> Guanine. Deoxyguanosine + Orthophosphate <=> Guanine + 2-Deoxy-D-ribose 1-phosphate (R01969, EC 2.4.2.1). Catalysed by purine-nucleoside phosphorylase: LK421_00135.
GTP <=> dGTP. GTP + Formate <=> dGTP + CO2 + H2O (R11633, EC 1.1.98.6). Catalysed by ribonucleoside-triphosphate reductase (formate): nrdD (LK421_08525), nrdD (LK421_09080).
Dihydrofolate <=> Folate. Dihydrofolate + NAD+ <=> Folate + NADH + H+ (R02235, EC 1.5.1.3). Catalysed by dihydrofolate reductase: LK421_13425.
Folate <=> Tetrahydrofolate. Tetrahydrofolate + 2 NAD+ <=> Folate + 2 NADH + 2 H+ (R00937, EC 1.5.1.3). Catalysed by dihydrofolate reductase: LK421_13425.
Folinic acid <=> 5,10-Methenyltetrahydrofolate. ATP + Folinic acid + H+ <=> ADP + Orthophosphate + 5,10-Methenyltetrahydrofolate (R02301, EC 6.3.3.2). Catalysed by 5-formyltetrahydrofolate cyclo-ligase: LK421_00455.
Tetrahydrofolate <=> 10-Formyltetrahydrofolate. L-Methionyl-tRNA + 10-Formyltetrahydrofolate <=> Tetrahydrofolate + N-Formylmethionyl-tRNA (R03940, EC 2.1.2.9). Catalysed by methionyl-tRNA formyltransferase: fmt (LK421_01205).
Tetrahydrofolate <=> 5,10-Methenyltetrahydrofolate. 5'-Phosphoribosylglycinamide + 5,10-Methenyltetrahydrofolate + H2O <=> 5'-Phosphoribosyl-N-formylglycinamide + Tetrahydrofolate (R04326, EC 2.1.2.2). Catalysed by phosphoribosylglycinamide formyltransferase 1: purN.
Folate <=> Tetrahydrofolate. Tetrahydrofolate + 2 NADP+ <=> Folate + 2 NADPH + 2 H+ (R00940, EC 1.5.1.3). Catalysed by dihydrofolate reductase: LK421_13425.
Dihydrofolate <=> Folate. Dihydrofolate + NADP+ <=> Folate + NADPH + H+ (R02236, EC 1.5.1.3). Catalysed by dihydrofolate reductase: LK421_13425.
L-Methionine <=> Methanethiol. O-Acetyl-L-homoserine + Methanethiol <=> L-Methionine + Acetate (R00651, EC 2.5.1.49). Catalysed by O-acetylhomoserine (thiol)-lyase: LK421_04085, LK421_04795, LK421_04935.
P1,P4-Bis(5'-adenosyl)tetraphosphate <=> ADP. P1,P4-Bis(5'-adenosyl)tetraphosphate + H2O <=> 2 ADP (R00125, EC 3.6.1.41). Catalysed by bis(5'-nucleosyl)-tetraphosphatase (symmetrical): yqeK (LK421_00295).
Adenosine <=> Adenine. Adenosine + Orthophosphate <=> Adenine + alpha-D-Ribose 1-phosphate (R01561, EC 2.4.2.1). Catalysed by purine-nucleoside phosphorylase: LK421_00135; purine-nucleoside/S-methyl-5'-thioadenosine phosphorylase / adenosine deaminase: pgeF.
AMP <=> Adenine. AMP + Diphosphate <=> Adenine + 5-Phospho-alpha-D-ribose 1-diphosphate (R00190, EC 2.4.2.7). Catalysed by adenine phosphoribosyltransferase: LK421_07435.
dATP <=> dADP. dATP + Pyruvate <=> dADP + Phosphoenolpyruvate (R01138, EC 2.7.1.40). Catalysed by pyruvate kinase: pyk.
dADP <=> dAMP. ATP + dAMP <=> ADP + dADP (R01547, EC 2.7.4.3). Catalysed by adenylate kinase: LK421_10135.
dAMP <=> Deoxyadenosine. dAMP + H2O <=> Deoxyadenosine + Orthophosphate (R02088, EC 3.1.3.89). Catalysed by 5'-deoxynucleotidase: yfbR.
Deoxyadenosine <=> Adenine. Deoxyadenosine + Orthophosphate <=> Adenine + 2-Deoxy-D-ribose 1-phosphate (R02557, EC 2.4.2.1). Catalysed by purine-nucleoside phosphorylase: LK421_00135.
ATP <=> dATP. ATP + Formate <=> dATP + CO2 + H2O (R11634, EC 1.1.98.6). Catalysed by ribonucleoside-triphosphate reductase (formate): nrdD.
1-(5'-Phosphoribosyl)-5-amino-4-imidazolecarboxamide <=> 5-Amino-4-imidazolecarboxyamide. 1-(5'-Phosphoribosyl)-5-amino-4-imidazolecarboxamide + Diphosphate <=> 5-Amino-4-imidazolecarboxyamide + 5-Phospho-alpha-D-ribose 1-diphosphate (R04378, EC 2.4.2.7). Catalysed by adenine phosphoribosyltransferase: LK421_07435.
Hypoxanthine <=> Deoxyinosine. Deoxyinosine + Orthophosphate <=> Hypoxanthine + 2-Deoxy-D-ribose 1-phosphate (R02748, EC 2.4.2.1). Catalysed by purine-nucleoside phosphorylase: LK421_00135.
IMP <=> Hypoxanthine. IMP + Diphosphate <=> Hypoxanthine + 5-Phospho-alpha-D-ribose 1-diphosphate (R01132, EC 2.4.2.8). Catalysed by hypoxanthine phosphoribosyltransferase: hpt.
Dimethylallyl diphosphate <=> tRNA containing 6-isopentenyladenosine. Dimethylallyl diphosphate + tRNA adenine <=> Diphosphate + tRNA containing 6-isopentenyladenosine (R01122, EC 2.5.1.75). Catalysed by tRNA dimethylallyltransferase: miaA (LK421_00430).
3-Methyl-2-oxobutanoic acid <=> L-Valine. L-Valine + Pyruvate <=> 3-Methyl-2-oxobutanoic acid + L-Alanine (R01215, EC 2.6.1.66). Catalysed by alanine-synthesizing transaminase: LK421_07220.
2-Oxobutanoate <=> Propanoyl-CoA. 2 Oxidized ferredoxin + 2-Oxobutanoate + CoA <=> 2 Reduced ferredoxin + Propanoyl-CoA + CO2 + 2 H+ (R01199, EC 1.2.7.1). Catalysed by pyruvate ferredoxin oxidoreductase alpha subunit: porA; pyruvate ferredoxin oxidoreductase beta subunit: LK421_02445; pyruvate ferredoxin oxidoreductase delta subunit: LK421_02435; pyruvate ferredoxin oxidoreductase gamma subunit: LK421_02430.
2-Oxobutanoate <=> Propanoyl-CoA. 2-Oxobutanoate + CoA <=> Propanoyl-CoA + Formate (R06987, EC 2.3.1.54). Catalysed by formate C-acetyltransferase: pflB.
D-Fructose <=> D-Fructose 6-phosphate. ATP + D-Fructose <=> ADP + D-Fructose 6-phosphate (R00760, EC 2.7.1.4). Catalysed by fructokinase: LK421_02485, LK421_03715, LK421_09555.
D-Fructose 1-phosphate <=> Glycerone phosphate. D-Fructose 1-phosphate <=> Glycerone phosphate + D-Glyceraldehyde (R02568, EC 4.1.2.13). Catalysed by fructose-bisphosphate aldolase, class II: fba.
D-Fructose 1-phosphate <=> D-Fructose 1,6-bisphosphate. ATP + D-Fructose 1-phosphate <=> ADP + D-Fructose 1,6-bisphosphate (R13203, EC 2.7.1.56). Catalysed by 1-phosphofructokinase: pfkB (LK421_03995).
D-Fructose <=> D-Fructose 1-phosphate. Protein N(pi)-phospho-L-histidine + D-Fructose <=> Protein histidine + D-Fructose 1-phosphate (R03232, EC 2.7.1.202). Catalysed by fructose PTS system EIIBC or EIIC component: LK421_03990.
alpha-D-Glucose <=> beta-D-Glucose (R01602, EC 5.1.3.3). Catalysed by aldose 1-epimerase: LK421_06485.
beta-D-Glucose <=> beta-D-Glucose 6-phosphate. ATP + beta-D-Glucose <=> ADP + beta-D-Glucose 6-phosphate (R01600, EC 2.7.1.2). Catalysed by glucokinase: LK421_03250.
alpha-D-Glucose 6-phosphate <=> alpha-D-Glucose. Protein N(pi)-phospho-L-histidine + D-Glucose <=> Protein histidine + alpha-D-Glucose 6-phosphate (R02738, EC 2.7.1.199). Catalysed by glucose PTS system EIICBA or EIICB component: LK421_06165.
CTP <=> CMP. CTP + H2O <=> CMP + Diphosphate (R00515, EC 3.6.1.-). Catalysed by nucleoside triphosphate pyrophosphatase: LK421_06395.
Cytidine <=> Uridine. Cytidine + H2O <=> Uridine + Ammonia (R01878, EC 3.5.4.5). Catalysed by cytidine deaminase: LK421_12675.
CMP <=> Cytidine. ATP + Cytidine <=> ADP + CMP (R00513, EC 2.7.1.48). Catalysed by uridine kinase: LK421_10950.
CMP <=> Cytidine. UTP + Cytidine <=> UDP + CMP (R00516). Catalysed by uridine kinase: LK421_10950.
CMP <=> Cytidine. GTP + Cytidine <=> GDP + CMP (R00517, EC 2.7.1.48). Catalysed by uridine kinase: LK421_10950.
CMP <=> Cytidine. dATP + Cytidine <=> dADP + CMP (R01548). Catalysed by uridine kinase: LK421_10950.
CMP <=> Cytidine. dGTP + Cytidine <=> dGDP + CMP (R02091). Catalysed by uridine kinase: LK421_10950.
CMP <=> Cytidine. dCTP + Cytidine <=> dCDP + CMP (R02371). Catalysed by uridine kinase: LK421_10950.
CMP <=> Cytidine. dUTP + Cytidine <=> dUDP + CMP (R02372). Catalysed by uridine kinase: LK421_10950.
CDP <=> CMP. ATP + CMP <=> ADP + CDP (R00512, EC 2.7.4.25). Catalysed by CMP/dCMP kinase: cmk (LK421_00700).
dUDP <=> dUMP. ATP + dUMP <=> ADP + dUDP (R02098, EC 2.7.4.9). Catalysed by dTMP kinase: tmk.
dUMP <=> dCMP. dCMP + H2O <=> dUMP + Ammonia (R01663, EC 3.5.4.12). Catalysed by dCMP deaminase: LK421_10505.
dUTP <=> UTP. UTP + Formate <=> dUTP + CO2 + H2O (R11635, EC 1.1.98.6). Catalysed by ribonucleoside-triphosphate reductase (formate): nrdD.
CTP <=> dCTP. CTP + Formate <=> dCTP + CO2 + H2O (R11636, EC 1.1.98.6). Catalysed by ribonucleoside-triphosphate reductase (formate): nrdD.
Glutaconyl-1-CoA <=> Crotonoyl-CoA. Glutaconyl-1-CoA <=> Crotonoyl-CoA + CO2 (R03028, EC 1.3.8.6, 7.2.4.5). Catalysed by carboxybiotin decarboxylase: LK421_00715.
L-Serine <=> 5,10-Methylenetetrahydromethanopterin. L-Serine + 5,6,7,8-Tetrahydromethanopterin <=> 5,10-Methylenetetrahydromethanopterin + Glycine + H2O (R09099, EC 2.1.2.1). Catalysed by glycine hydroxymethyltransferase: LK421_03305, LK421_09865.
Chitobiose <=> N-Acetyl-D-glucosamine. Chitobiose + H2O <=> 2 N-Acetyl-D-glucosamine (R00022, EC 3.2.1.52). Catalysed by beta-N-acetylhexosaminidase: LK421_05620.
Chitobiose <=> N-Acetyl-alpha-D-glucosamine 1-phosphate. Chitobiose + Orthophosphate <=> N-Acetyl-D-glucosamine + N-Acetyl-alpha-D-glucosamine 1-phosphate (R09942, EC 2.4.1.280). Catalysed by N,N'-diacetylchitobiose phosphorylase: LK421_00765.
Hydroxyproline <=> L-1-Pyrroline-3-hydroxy-5-carboxylate. Hydroxyproline + NAD+ <=> L-1-Pyrroline-3-hydroxy-5-carboxylate + NADH + H+ (R03291, EC 1.5.1.2). Catalysed by pyrroline-5-carboxylate reductase: proC.
Hydroxyproline <=> L-1-Pyrroline-3-hydroxy-5-carboxylate. Hydroxyproline + NADP+ <=> L-1-Pyrroline-3-hydroxy-5-carboxylate + NADPH + H+ (R03293, EC 1.5.1.2). Catalysed by pyrroline-5-carboxylate reductase: proC.
alpha-D-Ribose 1-phosphate <=> D-Ribose 5-phosphate (R01057, EC 5.4.2.2). Catalysed by phosphoglucomutase: LK421_05115, LK421_05120, LK421_05125, LK421_06675.
UMP <=> UTP. UTP + H2O <=> UMP + Diphosphate (R00662, EC 3.6.1.-). Catalysed by nucleoside triphosphate pyrophosphatase: LK421_06395.
UMP <=> Uracil. UMP + Diphosphate <=> Uracil + 5-Phospho-alpha-D-ribose 1-diphosphate (R00966, EC 2.4.2.9). Catalysed by uracil phosphoribosyltransferase: upp (LK421_08915).
UMP <=> Uridine. UTP + Uridine <=> UDP + UMP (R00967). Catalysed by uridine kinase: LK421_10950.
UMP <=> Uridine. GTP + Uridine <=> GDP + UMP (R00968, EC 2.7.1.48). Catalysed by uridine kinase: LK421_10950.
UMP <=> Uridine. ITP + Uridine <=> IDP + UMP (R00970). Catalysed by uridine kinase: LK421_10950.
UMP <=> Uridine. dGTP + Uridine <=> dGDP + UMP (R01880). Catalysed by uridine kinase: LK421_10950.
